Path2Models BMID000000142299: Tropane, piperidine and pyridine alkaloid biosynthesis
Organism: Butyrivibrio fibrisolvens 16/4
2 reactions and 2 genes.
The model assigns no subsystems; reactions are grouped by the KEGG pathway of their KEGG reaction, so a group may be only a fragment of its pathway. Arrows are two-way because the pipeline did not curate directions.

1. L-Phenylalanine:2-oxoglutarate aminotransferase (MNXR32168_i), EC 2.6.1.1, 2.6.1.24, 2.6.1.42, 2.6.1.5, 2.6.1.57, 2.6.1.58, 2.6.1.60, 2.6.1.7, 2.6.1.9
   2-oxoglutarate + L-phenylalanine <=> keto-phenylpyruvate + L-glutamate  (intracellular)
   Genes: CIY_23080 or CIY_29840
   KEGG R00694

2. L-phenylalanine:pyruvate aminotransferase (MNXR8072_i), EC 2.6.1.58
   pyruvate + L-phenylalanine <=> keto-phenylpyruvate + L-alanine zwitterion  (intracellular)
   Genes: CIY_23080 or CIY_29840
   KEGG R00692

Genes: CIY_23080, CIY_29840